ecModel (SysBioChalmers/EnzymeConstrained_humanModels): Heme degradation
Organism: Homo sapiens
3 reactions and 3 genes.

1. Heme Oxygenase 1 (arm) (arm_HOXG)
   5 H+ + heme + 3 NADPH + 3 O2 -> pmet_HOXG  (cytosol)
   Genes: HMOX1 or HMOX2 or ENSG00000277424

2. Heme Oxygenase 1 (No1) (HOXGNo1)
   pmet_HOXG [cytosol] + 0.0047646 prot_P09601 [extracellular] -> biliverdin [cytosol] + CO [cytosol] + Fe2+ [cytosol] + 3 H2O [cytosol] + 3 NADP+ [cytosol]
   Genes: HMOX1

3. Heme Oxygenase 1 (No2) (HOXGNo2)
   pmet_HOXG [cytosol] + 0.0047646 prot_P30519 [extracellular] -> biliverdin [cytosol] + CO [cytosol] + Fe2+ [cytosol] + 3 H2O [cytosol] + 3 NADP+ [cytosol]
   Genes: HMOX2

Genes: HMOX1, HMOX2, ENSG00000277424